Path2Models BMID000000141399: Valine, leucine and isoleucine biosynthesis
Organism: Dechloromonas aromatica (strain RCB)
24 reactions and 30 genes.
The model assigns no subsystems; reactions are grouped by the KEGG pathway of their KEGG reaction, so a group may be only a fragment of its pathway. Arrows are two-way because the pipeline did not curate directions.

1. R03898, EC 4.2.1.35
   H2O + citraconate(2-) <=> D-erythro-3-methylmalate(2-)  (intracellular)
   Genes: Daro_0861 or Daro_0863

2. (2R,3S)-3-methylmalate:NAD+ oxidoreductase, EC 1.1.1.85, 1.1.1.n5
   NADH(2-) + CO(2) + 2-oxobutanoate <=> D-erythro-3-methylmalate(2-) + NAD(+)  (intracellular)
   Genes: Daro_0864 or Daro_3775

3. 3-Isopropylmalate:NAD+ oxidoreductase, EC 1.1.1.85
   H(+) + NADH(2-) + (2S)-2-isopropyl-3-oxosuccinate(2-) <=> NAD(+) + (2R,3S)-3-isopropylmalate(2-)  (intracellular)
   Genes: Daro_0864 or Daro_3775 or MetaCyc_GI5B_898_MONOMER or MetaCyc_GI5B_3853_MONOMER

4. 3-Isopropylmalate hydro-lyase, EC 4.2.1.33
   (2R,3S)-3-isopropylmalate(2-) <=> 2-isopropylmaleate(2-) + H2O  (intracellular)
   Genes: Daro_0861 or Daro_0863 or MetaCyc_GI5B_895_MONOMER or MetaCyc_GI5B_897_MONOMER

5. 2-Isopropylmalate hydro-lyase, EC 4.2.1.33
   (2S)-2-isopropylmalate(2-) <=> 2-isopropylmaleate(2-) + H2O  (intracellular)
   Genes: Daro_0861 or Daro_0863 or MetaCyc_GI5B_895_MONOMER or MetaCyc_GI5B_897_MONOMER

6. L-leucine:NAD+ oxidoreductase (deaminating), EC 1.4.1.9
   H(+) + NADH(2-) + NH4(+) + 4-methyl-2-oxopentanoate <=> L-leucine zwitterion + H2O + NAD(+)  (intracellular)
   Genes: Daro_3294 or Daro_4078

7. L-Leucine:2-oxoglutarate aminotransferase, EC 2.6.1.42, 2.6.1.6, 2.6.1.67
   4-methyl-2-oxopentanoate + L-glutamate <=> L-leucine zwitterion + 2-oxoglutarate  (intracellular)
   Genes: Daro_3294 or Daro_4078 or MetaCyc_GI5B_3369_MONOMER or MetaCyc_GI5B_4156_MONOMER

8. L-Valine:2-oxoglutarate aminotransferase, EC 2.6.1.42, 2.6.1.6
   3-methyl-2-oxobutanoate + L-glutamate <=> L-valine zwitterion + 2-oxoglutarate  (intracellular)
   Genes: Daro_3294 or Daro_4078 or Daro_2387 or MetaCyc_GI5B_3369_MONOMER or MetaCyc_GI5B_4156_MONOMER

9. L-Isoleucine:2-oxoglutarate aminotransferase, EC 2.6.1.42, 2.6.1.67
   2-oxoglutarate + L-isoleucine zwitterion <=> (S)-3-methyl-2-oxovalerate + L-glutamate  (intracellular)
   Genes: Daro_3294 or Daro_4078 or MetaCyc_GI5B_3369_MONOMER or MetaCyc_GI5B_4156_MONOMER

10. (R)-2,3-Dihydroxy-3-methylpentanoate hydro-lyase, EC 4.2.1.9
   H2O + (S)-3-methyl-2-oxovalerate <=> (2R,3R)-2,3-dihydroxy-3-methylpentanoate  (intracellular)
   Genes: Daro_0302 or MetaCyc_GI5B_311_MONOMER

11. (R)-2,3-Dihydroxy-3-methylpentanoate:NADP+ oxidoreductase (isomerizing), EC 1.1.1.86
   H(+) + (R)-3-hydroxy-3-methyl-2-oxopentanoate + NADPH <=> (2R,3R)-2,3-dihydroxy-3-methylpentanoate + NADP(+)  (intracellular)
   Genes: Daro_3073

12. (R)-2,3-Dihydroxy-3-methylbutanoate:NADP+ oxidoreductase (isomerizing), EC 1.1.1.86
   H(+) + 3-hydroxy-3-methyl-2-oxobutanoate + NADPH <=> NADP(+) + 2,3-dihydroxy-3-methylbutanoate  (intracellular)
   Genes: Daro_3073

13. 2,3-Dihydroxy-3-methylbutanoate hydro-lyase, EC 4.2.1.9
   2,3-dihydroxy-3-methylbutanoate <=> H2O + 3-methyl-2-oxobutanoate  (intracellular)
   Genes: Daro_0302 or MetaCyc_GI5B_311_MONOMER

14. acetyl-CoA:3-methyl-2-oxobutanoate C-acetyltransferase (thioester-hydrolysing, carboxymethyl-forming), EC 2.3.3.13, 4.1.3.12
   H2O + acetyl-CoA(4-) + 3-methyl-2-oxobutanoate <=> H(+) + CoA + (2S)-2-isopropylmalate(2-)  (intracellular)
   Genes: Daro_0511 or Daro_3071 or MetaCyc_GI5B_526_MONOMER or MetaCyc_GI5B_3144_MONOMER

15. L-Valine:pyruvate aminotransferase, EC 2.6.1.66
   3-methyl-2-oxobutanoate + L-alanine zwitterion <=> L-valine zwitterion + pyruvate  (intracellular)
   Genes: Daro_2387 or Daro_3294 or Daro_4078

16. pyruvate:2-oxobutanoate acetaldehydetransferase (decarboxylating), EC 2.2.1.6, 4.1.3.18
   H(+) + 2-oxobutanoate + pyruvate <=> (S)-2-hydroxy-2-ethyl-3-oxobutanoate + CO(2)  (intracellular)
   Genes: Daro_1619 or Daro_1620 or Daro_3074 or Daro_3075 or MetaCyc_GI5B_1670_MONOMER or MetaCyc_GI5B_1671_MONOMER or MetaCyc_GI5B_3147_MONOMER or MetaCyc_GI5B_3148_MONOMER

17. (S)-2-Aceto-2-hydroxybutanoate:NADP+ oxidoreductase (isomerizing), EC 1.1.1.86, 5.4.99.3
   (S)-2-hydroxy-2-ethyl-3-oxobutanoate <=> (R)-3-hydroxy-3-methyl-2-oxopentanoate  (intracellular)
   Genes: Daro_3073

18. pyruvate:pyruvate acetaldehydetransferase (decarboxylating), EC 2.2.1.6, 4.1.3.18
   H(+) + 2 pyruvate <=> CO(2) + 2-acetyllactate  (intracellular)
   Genes: Daro_1619 or Daro_1620 or Daro_3074 or Daro_3075 or MetaCyc_GI5B_1670_MONOMER or MetaCyc_GI5B_1671_MONOMER or MetaCyc_GI5B_3147_MONOMER or MetaCyc_GI5B_3148_MONOMER

19. 2-Acetolactate methylmutase, EC 1.1.1.86, 5.4.99.3
   3-hydroxy-3-methyl-2-oxobutanoate <=> 2-acetyllactate  (intracellular)
   Genes: Daro_3073

20. R01652, EC 1.1.1.85
   H(+) + (2S)-2-isopropyl-3-oxosuccinate(2-) <=> CO(2) + 4-methyl-2-oxopentanoate  (intracellular)
   Genes: Daro_0864 or Daro_3775

21. L-Valine:NAD+ oxidoreductase(deaminating), EC 1.4.1.23, 1.4.1.9
   H(+) + NADH(2-) + NH4(+) + 3-methyl-2-oxobutanoate <=> L-valine zwitterion + H2O + NAD(+)  (intracellular)
   Genes: Daro_2387 or Daro_3294 or Daro_4078

22. L-Isoleucine:NAD+ oxidoreductase(deaminating), EC 1.4.1.9
   H2O + L-isoleucine zwitterion + NAD(+) <=> H(+) + NADH(2-) + NH4(+) + (S)-3-methyl-2-oxovalerate  (intracellular)
   Genes: Daro_3294 or Daro_4078

23. L-threonine ammonia-lyase (2-oxobutanoate-forming), EC 4.3.1.19
   NH4(+) + 2-oxobutanoate <=> L-threonine zwitterion  (intracellular)
   Genes: Daro_4123 or MetaCyc_GI5B_4202_MONOMER

24. (R)-2-Methylmalate hydro-lyase, EC 4.2.1.35
   H2O + citraconate(2-) <=> D-citramalate(2-)  (intracellular)
   Genes: Daro_0861 or Daro_0863

Genes: Daro_4123, MetaCyc_GI5B_4202_MONOMER, Daro_3294, Daro_4078, Daro_2387, MetaCyc_GI5B_3369_MONOMER, MetaCyc_GI5B_4156_MONOMER, Daro_0861, Daro_0863, Daro_0864, Daro_3775, Daro_3073, MetaCyc_GI5B_895_MONOMER, MetaCyc_GI5B_897_MONOMER, MetaCyc_GI5B_898_MONOMER, MetaCyc_GI5B_3853_MONOMER, Daro_0511, Daro_3071, MetaCyc_GI5B_526_MONOMER, MetaCyc_GI5B_3144_MONOMER, Daro_0302, MetaCyc_GI5B_311_MONOMER, Daro_1619, Daro_1620, Daro_3074, Daro_3075, MetaCyc_GI5B_1670_MONOMER, MetaCyc_GI5B_1671_MONOMER, MetaCyc_GI5B_3147_MONOMER, MetaCyc_GI5B_3148_MONOMER